Path2Models BMID000000140382: Lipoic acid metabolism
Organism: Leptospira biflexa serovar Patoc (strain Patoc 1 / ATCC 23582 / Paris)
6 reactions and 3 genes.
The model assigns no subsystems; reactions are grouped by the KEGG pathway of their KEGG reaction, so a group may be only a fragment of its pathway. Arrows are two-way because the pipeline did not curate directions.

1. R07771 (MNXR60509_i), EC 2.7.7.63
   AMP + a [lipoyl-carrier protein] N6-lipoyl-L-lysine ⇌ lipoyl-AMP(1-) + apoprotein  (intracellular)
   Genes: LEPBI_I1007

2. ATP:lipoate adenylyltransferase (MNXR8719_i), EC 2.7.7.63
   H(+) + lipoate + ATP ⇌ diphosphate(3-) + lipoyl-AMP(1-)  (intracellular)
   Genes: LEPBI_I1007

3. lipoyl-[acp]:protein N6-lipoyltransferase (MNXR60508_i), EC 2.3.1.181
   holo-[acyl-carrier protein] + a [lipoyl-carrier protein] N6-lipoyl-L-lysine ⇌ Lipoyl-[acp] + apoprotein  (intracellular)
   Genes: LEPBI_I2294

4. octanoyl-[acp]:sulfur sulfurtransferase (MNXR60507_i), EC 2.8.1.8
   2 5'-deoxyadenosine + 2 L-methionine zwitterion + Lipoyl-[acp] ⇌ 2 S-adenosyl-L-methionine + 2 a sulfur acceptor + octanoyl-[acyl-carrier protein]  (intracellular)
   Genes: LEPBI_I1462

5. protein N6-(octanoyl)lysine:sulfur sulfurtransferase (MNXR60506_i), EC 2.8.1.8
   2 5'-deoxyadenosine + 2 L-methionine zwitterion + a [lipoyl-carrier protein] N6-lipoyl-L-lysine ⇌ 2 S-adenosyl-L-methionine + Protein N6-(octanoyl)lysine + 2 a sulfur acceptor  (intracellular)
   Genes: LEPBI_I1462

6. octanoyl-[acp]:protein N6-octanoyltransferase (MNXR48828_i), EC 2.3.1.181
   apoprotein + octanoyl-[acyl-carrier protein] ⇌ Protein N6-(octanoyl)lysine + holo-[acyl-carrier protein]  (intracellular)
   Genes: LEPBI_I2294